One subsystem of iIS312 (SBRG/bigg_models_data), a genome-scale metabolic model of an organism or community that the file does not name: 8 reactions and 8 genes.

reaction | equation | compartment | EC | gene rule | PMID
C-14 sterol reductase | 4 4 dimethylcholesta 8 14 24 trienol + H + Nicotinamide adenine dinucleotide phosphate reduced → 4 4 dimethylzymosterol + NADP+ | endoplasmic_Reticulum | - | TCDM_06655 | -
C-s24 sterol reductase, endoplamic reticular | Ergosta 5 7 22 24 28 tetraen 3beta ol + H + Nicotinamide adenine dinucleotide phosphate reduced → Ergosterol + NADP+ | endoplasmic_Reticulum | 1.3.1.71 | TCDM_04950 | -
Hydroxymethylglutaryl CoA reductase | 2 H+ + Hydroxymethylglutaryl CoA + 2 NADPH → CoA + R Mevalonate + 2 NADP+ | glycosome | - | TCDM_02105 | -
mevalonate kinase | ATP C10H12N5O13P3 + R Mevalonate → R 5 Phosphomevalonate + ADP C10H12N5O10P2 + H+ | glycosome | - | TCDM_05528 | -
phosphomevalonate kinase | R 5 Phosphomevalonate + ATP C10H12N5O13P3 → R 5 Diphosphomevalonate + ADP C10H12N5O10P2 | glycosome | 2.7.4.2 | TCDM_03152 | -
diphosphomevalonate decarboxylase | R 5 Diphosphomevalonate + ATP C10H12N5O13P3 → ADP C10H12N5O10P2 + CO2 + Isopentenyl diphosphate + Phosphate | glycosome | 4.1.1.33 | TCDM_09463 | -
isopentenyl-diphosphate D-isomerase | Isopentenyl diphosphate ⇌ Dimethylallyl diphosphate | glycosome | - | TCDM_01649 | -
lanosterol synthase | S Squalene 2 3 epoxide → Lanosterol | endoplasmic_Reticulum | 5.4.99.7 | TCDM_01843 | -

Subsystem: *Steroid Biosynthesis